iBsu1147_modify (tibbdc/ecBSU1): Purine metabolism
Organism: Bacillus subtilis subsp. subtilis str. 168
13 reactions and 9 genes.
The model file names no subsystems; reactions are grouped by the subsystem or pathway that their identifiers have in BiGG, VMH, KEGG or MetaCyc, so a group may be only a fragment of its pathway.

reaction | equation | compartment | EC | gene rule | PMID
Adenylate kinase (EC 2.7.4.3) | AMP + ATP => 2 ADP | cytosol | 2.7.4.3 | adk [BSU01370] | -
Nucleoside diphosphate kinase (EC 2.7.4.6) | ATP + IDP => ADP + ITP | cytosol | 2.7.4.6 | ndk [BSU22730] | -
Adenylate kinase (EC 2.7.4.3) | ATP + dAMP => ADP + dADP | cytosol | 2.7.4.3 | adk [BSU01370] | -
Guanine deaminase (EC 3.5.4.3) | Guanine + H2O + H+ => NH3 + Xanthine | cytosol | 3.5.4.3 | guaN [BSU13170] | -
Uricase (EC 1.7.3.3) | H2O + Oxygen + Urate <=> 5-Hydroxyisourate + H2O2 | cytosol | 1.7.3.3 | pucL [BSU32450] | -
5-hydroxyisourate hydrolase (HIU hydrolase) (HIUHase) (EC 3.5.2.17) (Transthyretin-related protein) (TRP) | 5-Hydroxyisourate + H2O <=> 5-Hydroxy-2-oxo-4-ureido-2,5-dihydro-1H-imidazole-5-carboxylate | cytosol | 3.5.2.17 | pucM [BSU32460] | -
rxn04456 | 5-Hydroxy-2-oxo-4-ureido-2,5-dihydro-1H-imidazole-5-carboxylate + H+ => Allantoin + CO2 | cytosol | - | - | -
Allantoinase (EC 3.5.2.5) | Allantoin + H2O <=> Allantoate + H+ | cytosol | 3.5.2.5 | pucH [BSU32410] | -
Allantoate amidohydrolase (EC 3.5.3.9) | Allantoate + H2O + 2 H+ => CO2 + NH3 + Ureidoglycine | cytosol | 3.5.3.9 | pucF [BSU32530] | -
Allantoate amidohydrolase (EC 3.5.3.9) | H2O + Ureidoglycine <=> NH3 + (-)-Ureidoglycolate | cytosol | 3.5.3.9 | pucF [BSU32530] | -
Cytosine/purine/uracil/thiamine/allantoin permease family protein | Allantoin, extracellular [extracellular space] + H+, extracellular [extracellular space] <=> Allantoin [cytosol] + H+ [cytosol] | several | - | pucI [BSU36470] | -
rxn04457 | 5-Hydroxy-2-oxo-4-ureido-2,5-dihydro-1H-imidazole-5-carboxylate + H+ => (R)(-)-Allantoin + CO2 | cytosol | - | - | -
Phosphoribosylaminoimidazole-succinocarboxamide synthase (EC 6.3.2.6) | 1-(5-Phospho-D-ribosyl)-5-amino-4-imidazolecarboxylate + L-Aspartate + ATP => 1-(5-Phosphoribosyl)-4-(N-succinocarboxamide)-5-aminoimidazole + ADP + 2 H+ + Orthophosphate | cytosol | 6.3.2.6 | purC [BSU06450] | -